A KEGG organism pathway
Organism: Rhizobium etli bv. mimosae IE4771 (Prokaryotes > Bacteria > Alphaproteobacteria > Rhizobium)
The steps and any description are KEGG's general ones. This genome's genes are matched to them by orthology.

[Reactions]
5-Oxopentanoate <=> Glutarate. 5-Oxopentanoate + NAD+ + H2O <=> Glutarate + NADH + H+ (R02401, EC 1.2.1.20). Catalysed by succinate-semialdehyde dehydrogenase / glutarate-semialdehyde dehydrogenase: IE4771_PD00352, IE4771_PD00567, IE4771_PA00066, gabD-2 (IE4771_PB00270), IE4771_PD00372, IE4771_PD00607, IE4771_CH02246, IE4771_PA00130, IE4771_PB00037, IE4771_PE00034, IE4771_CH00979, gabD-1 (IE4771_CH00106).
Glutarate => Glutaryl-CoA. Glutarate + Succinyl-CoA <=> Glutaryl-CoA + Succinate (R13035, EC 2.8.3.-). Catalysed by glutaryl-CoA transferase: IE4771_CH03143.
Glutaryl-CoA => Crotonoyl-CoA. Glutaryl-CoA + Electron-transferring flavoprotein <=> Crotonoyl-CoA + Reduced electron-transferring flavoprotein + CO2 (R02488, EC 1.3.8.6). Catalysed by glutaryl-CoA dehydrogenase: gcdH-1 (IE4771_CH02337), gcdH-2 (IE4771_PC00219).
Crotonoyl-CoA => (S)-3-Hydroxybutanoyl-CoA. (S)-3-Hydroxybutanoyl-CoA <=> Crotonoyl-CoA + H2O (R03026, EC 4.2.1.17). Catalysed by enoyl-CoA hydratase: fadB (IE4771_CH00393); 3-hydroxyacyl-CoA dehydrogenase / enoyl-CoA hydratase / 3-hydroxybutyryl-CoA epimerase: fadJ (IE4771_CH00626).
(S)-3-Hydroxybutanoyl-CoA <=> Acetoacetyl-CoA. (S)-3-Hydroxybutanoyl-CoA + NAD+ <=> Acetoacetyl-CoA + NADH + H+ (R01975, EC 1.1.1.35). Catalysed by 3-hydroxyacyl-CoA dehydrogenase / enoyl-CoA hydratase / 3-hydroxybutyryl-CoA epimerase: fadJ.
Acetoacetyl-CoA => Acetyl-CoA. 2 Acetyl-CoA <=> CoA + Acetoacetyl-CoA (R00238, EC 2.3.1.9). Catalysed by acetyl-CoA C-acetyltransferase: phbA-1 (IE4771_CH04354), phbA-2 (IE4771_PB00267), IE4771_PC00307, vraB (IE4771_PD00023), IE4771_PE00068, fadA (IE4771_CH00625).
D-Lysine <=> 6-Amino-2-oxohexanoate (R13034). Catalysed by D-lysine oxidase: IE4771_CH00794.
L-Pipecolate => (S)-2,3,4,5-Tetrahydropyridine-2-carboxylate. (S)-2,3,4,5-Tetrahydropyridine-2-carboxylate <=> L-Pipecolate (R08414). Catalysed by L-pipecolate oxidase: IE4771_CH04389.
L-2-Aminoadipate 6-semialdehyde <=> L-2-Aminoadipate (R13037). Catalysed by L-aminoadipate-semialdehyde dehydrogenase: IE4771_CH04390.
2-Oxoadipate => (R)-2-Hydroxyglutarate. 2-Oxoadipate + Oxygen <=> (R)-2-Hydroxyglutarate + CO2 (R13011, EC 1.13.11.93). Catalysed by 2-oxoadipate dioxygenase/decarboxylase: IE4771_CH04388.
(R)-2-Hydroxyglutarate <=> 2-Oxoglutarate (R13036, EC 1.1.-.-). Catalysed by (R)-2-hydroxyglutarate dehydrogenase: IE4771_PD00342.
[Dihydrolipoyllysine-residue succinyltransferase] S-glutaryldihydrolipoyllysine => Glutaryl-CoA. Glutaryl-CoA + Enzyme N6-(dihydrolipoyl)lysine <=> CoA + [Dihydrolipoyllysine-residue succinyltransferase] S-glutaryldihydrolipoyllysine (R02571, EC 2.3.1.61). Catalysed by 2-oxoglutarate dehydrogenase E2 component (dihydrolipoamide succinyltransferase): sucB (IE4771_CH04212).
Enzyme N6-(dihydrolipoyl)lysine => Enzyme N6-(lipoyl)lysine. Enzyme N6-(dihydrolipoyl)lysine + NAD+ <=> Enzyme N6-(lipoyl)lysine + NADH + H+ (R07618, EC 1.8.1.4). Catalysed by dihydrolipoyl dehydrogenase: IE4771_CH04207, lpdA (IE4771_CH02070), lpdV (IE4771_PE00073).
5-Aminopentanal => 5-Aminopentanoate. 5-Aminopentanal + NAD+ + H2O <=> 5-Aminopentanoate + NADH + H+ (R12215, EC 1.2.1.19). Catalysed by aminobutyraldehyde dehydrogenase: prr (IE4771_CH03991).
L-Lysine <=> (3S)-3,6-Diaminohexanoate (R00461, EC 5.4.3.2). Catalysed by lysine 2,3-aminomutase: kamA (IE4771_CH04377).
(S)-5-Amino-3-oxohexanoic acid => Acetoacetate + L-3-Aminobutyryl-CoA. (S)-5-Amino-3-oxohexanoic acid + Acetyl-CoA <=> L-3-Aminobutyryl-CoA + Acetoacetate (R10564, EC 2.3.1.247). Catalysed by 3-keto-5-aminohexanoate cleavage enzyme: IE4771_PA00094.
D-Lysine <=> 6-Amino-2-oxohexanoate. D-Lysine + 2-Oxo acid <=> 6-Amino-2-oxohexanoate + D-Amino acid (R02851, EC 2.6.1.21). Catalysed by D-alanine transaminase: dat (IE4771_CH02109).
L-Hydroxylysine => 5-Phosphooxy-L-lysine. GTP + L-Hydroxylysine <=> GDP + 5-Phosphooxy-L-lysine (R03378, EC 2.7.1.81). Catalysed by hydroxylysine kinase: IE4771_PD00602.
4-Trimethylammoniobutanal => 4-Trimethylammoniobutanoate. 4-Trimethylammoniobutanal + NAD+ + H2O <=> 4-Trimethylammoniobutanoate + NADH + H+ (R03283, EC 1.2.1.3). Catalysed by aldehyde dehydrogenase (NAD+): IE4771_PD00350, IE4771_PD00611.

Name of this pathway: Lysine degradation - Rhizobium etli bv. mimosae IE4771
KEGG pathway rei00310
Class: Metabolism > Amino acid metabolism
